Path2Models BMID000000141252: Peptidoglycan biosynthesis
Organism: Clostridium novyi (strain NT)
15 reactions and 22 genes.
The model assigns no subsystems; reactions are grouped by the KEGG pathway of their KEGG reaction, so a group may be only a fragment of its pathway. Arrows are two-way because the pipeline did not curate directions.

reaction | equation | compartment | EC | gene rule | PMID
MNXR5251_i: UDP-N-acetylmuramoyl-L-alanyl-D-glutamyl-meso-2,6-diaminoheptanedioate:D-alanyl-D-alanine ligase(ADP-forming) | H(+) + UDP-N-acetylmuramoyl-L-alanyl-D-glutamyl-6-carboxy-L-lysyl-D-alanyl-D-alanine + ADP + phosphate <-> UDP-N-acetylmuramoyl-L-alanyl-D-gamma-glutamyl-meso-2,6-diaminoheptanedioate(4-) + ATP + D-alanyl-D-alanine | intracellular | 6.3.2.10, 6.3.2.15 | NT01CX_RS05275 or MetaCyc_GH98_1070_MONOMER | -
MNXR614_i: D-alanine:D-alanine ligase (ADP-forming) | H(+) + D-alanyl-D-alanine + ADP + phosphate <-> 2 D-alanine zwitterion + ATP | intracellular | 6.3.2.4 | NT01CX_RS10425 or MetaCyc_GH98_2123_MONOMER | -
MNXR56012_i: UDP-N-acetylmuramoyl-L-alanyl-D-glutamyl-L-lysine:alanyl-D-alanine ligase (ADP-forming) | H(+) + ADP + UDP-N-acetyl-alpha-D-muramoyl-L-alanyl-gamma-D-glutamyl-L-lysyl-D-alanyl-D-alanine + phosphate <-> ATP + D-alanyl-D-alanine + UDP-N-acetylmuramoyl-L-alanyl-D-gamma-glutamyl-L-lysine(3-) | intracellular | 6.3.2.10 | NT01CX_RS05275 | -
MNXR55972_i: UDP-N-acetylmuramoyl-L-alanyl-D-glutamate:L-lysine gamma-ligase (ADP-forming) | H(+) + ADP + UDP-N-acetylmuramoyl-L-alanyl-D-gamma-glutamyl-L-lysine(3-) + phosphate <-> ATP + L-lysinium(1+) + UDP-N-acetylmuramoyl-L-alanyl-D-glutamate(4-) | intracellular | 6.3.2.7 | MetaCyc_GH98_1069_MONOMER | -
MNXR5186_i: UDP-N-acetylmuramoyl-L-alanyl-D-glutamate:(L)-meso-2,6-diaminoheptanedioate gamma-ligase (ADP-forming) | H(+) + UDP-N-acetylmuramoyl-L-alanyl-D-gamma-glutamyl-meso-2,6-diaminoheptanedioate(4-) + ADP + phosphate <-> ATP + meso-2,6-diaminopimelic acid dizwitterion + UDP-N-acetylmuramoyl-L-alanyl-D-glutamate(4-) | intracellular | 6.3.2.13 | NT01CX_RS05270 or MetaCyc_GH98_1069_MONOMER | -
MNXR5205_i: UDP-N-acetylmuramoyl-L-alanine:D-glutamate ligase(ADP-forming) | H(+) + ADP + phosphate + UDP-N-acetylmuramoyl-L-alanyl-D-glutamate(4-) <-> UDP-N-acetylmuramoyl-L-alaninate(3-) + ATP + D-glutamate | intracellular | 6.3.2.9 | murD or MetaCyc_GH98_182_MONOMER | -
MNXR55986_i: UDP-N-acetylmuramate:L-alanine ligase (ADP-forming) | H(+) + UDP-N-acetylmuramoyl-L-alaninate(3-) + ADP + phosphate <-> ATP + L-alanine zwitterion + UDP-N-acetyl-alpha-D-muramate | intracellular | 6.3.2.8 | murC or MetaCyc_GH98_144_MONOMER | -
MNXR56251_i: UDP-N-acetylmuramate:NADP+ oxidoreductase | H(+) + NADH(2-) + UDP-N-acetyl-3-O-(1-carboxylatovinyl)-alpha-D-glucosamine <-> UDP-N-acetyl-alpha-D-muramate + NAD(+) | intracellular | 1.1.1.158 | murB | -
MNXR55988_i: UDP-N-acetylmuramate:NADP+ oxidoreductase | H(+) + UDP-N-acetyl-3-O-(1-carboxylatovinyl)-alpha-D-glucosamine + NADPH <-> NADP(+) + UDP-N-acetyl-alpha-D-muramate | intracellular | 1.1.1.158 | murB or MetaCyc_GH98_415_MONOMER | -
MNXR56541_i: undecaprenyl-diphosphate phosphohydrolase | H2O + Undecaprenyl diphosphate <-> H(+) + ditrans,octacis-undecaprenyl phosphate + phosphate | intracellular | 3.6.1.27 | NT01CX_RS08465 or MetaCyc_GH98_1725_MONOMER | -
MNXR59903_i: UDPMurAc(oyl-L-Ala-D-gamma-Glu-L-Lys-D-Ala-D-Ala):undecaprenyl-phosphate phospho-N-acetylmuramoyl-pentapeptide-transferase | undecaprenyldiphosphonato-N-acetylmuramoyl-L-alanyl-D-gamma-glutamyl-L-lysyl-D-alanyl-D-alanine + UMP(2-) <-> UDP-N-acetyl-alpha-D-muramoyl-L-alanyl-gamma-D-glutamyl-L-lysyl-D-alanyl-D-alanine + ditrans,octacis-undecaprenyl phosphate | intracellular | 2.7.8.13 | mraY | -
MNXR36199_i: UDP-N-acetylmuramoyl-L-alanyl-gamma-D-glutamyl-meso-2,6-diaminopimeloyl-D-alanyl-D-alanine:undecaprenyl-phosphate phospho-N-acetylmuramoyl-pentapeptide-transferase | UDP-N-acetylmuramoyl-L-alanyl-D-glutamyl-6-carboxy-L-lysyl-D-alanyl-D-alanine + ditrans,octacis-undecaprenyl phosphate <-> N-acetylmuramoyl-L-alanyl-D-glutamyl-meso-2,6-diaminopimelyl-D-alanyl-D-alanine-diphosphoundecaprenol + UMP(2-) | intracellular | 2.7.8.13 | mraY or MetaCyc_GH98_1071_MONOMER | -
MNXR55985_i: UDP-N-acetyl-D-glucosamine:undecaprenyl-diphospho-N-acetylmuramoyl-L-alanyl-gamma-D-glutamyl-meso-2,6-diaminopimeloyl-D-alanyl-D-alanine 4-beta-N-acetylglucosaminlytransferase | H(+) + N-acetylmuramoyl-L-alanyl-D-glutamyl-meso-2,6-diaminopimelyl-D-alanyl-D-alanine-diphosphoundecaprenyl-N-acetylglucosamine + UDP <-> N-acetylmuramoyl-L-alanyl-D-glutamyl-meso-2,6-diaminopimelyl-D-alanyl-D-alanine-diphosphoundecaprenol + UDP-N-acetyl-alpha-D-glucosamine(2-) | intracellular | 2.4.1.227 | NT01CX_RS07085 or MetaCyc_GH98_1443_MONOMER | -
MNXR55980_i: Phosphoenolpyruvate:UDP-N-acetyl-D-glucosamine 1-carboxyvinyl-transferase | UDP-N-acetyl-alpha-D-glucosamine(2-) + phosphoenolpyruvate <-> UDP-N-acetyl-3-O-(1-carboxylatovinyl)-alpha-D-glucosamine + phosphate | intracellular | 2.5.1.7 | murA or NT01CX_RS00415 or MetaCyc_GH98_81_MONOMER or MetaCyc_GH98_2091_MONOMER | -
MNXR55984_i: UDP-N-acetyl-D-glucosamine:N-acetyl-alpha-D-muramyl(oyl-L-Ala-gamma-D-Glu-L-Lys-D-Ala-D-Ala)-diphosphoundecaprenol 4-beta-N-acetylglucosaminlytransferase | H(+) + undecaprenyldiphosphonato-N-acetyl-(N-acetylglucosaminyl)muramoyl-L-alanyl-gamma-D-glutamyl-L-lysyl-D-alanyl-D-alanine + UDP <-> undecaprenyldiphosphonato-N-acetylmuramoyl-L-alanyl-D-gamma-glutamyl-L-lysyl-D-alanyl-D-alanine + UDP-N-acetyl-alpha-D-glucosamine(2-) | intracellular | 2.4.1.227 | NT01CX_RS07085 or MetaCyc_GH98_1443_MONOMER | -

Genes: NT01CX_RS05275, MetaCyc_GH98_1070_MONOMER, NT01CX_RS05270, MetaCyc_GH98_1069_MONOMER, murC, MetaCyc_GH98_144_MONOMER, murD, MetaCyc_GH98_182_MONOMER, NT01CX_RS10425, MetaCyc_GH98_2123_MONOMER, murA, NT01CX_RS00415, MetaCyc_GH98_81_MONOMER, MetaCyc_GH98_2091_MONOMER, murB, MetaCyc_GH98_415_MONOMER, NT01CX_RS08465, MetaCyc_GH98_1725_MONOMER, NT01CX_RS07085, MetaCyc_GH98_1443_MONOMER, mraY, MetaCyc_GH98_1071_MONOMER